Streptococcus_danieliae_DSM22233.comb (thh32/MiMiC2): sucrose degradation V (sucrose alpha-glucosidase)
Organism: Streptococcus danieliae
3 reactions and 2 genes.
The model file names no subsystems; reactions are grouped by the subsystem or pathway that their identifiers have in BiGG, VMH, KEGG or MetaCyc, so a group may be only a fragment of its pathway.

1. sucrose glucohydrolase, EC 3.2.1.26, 3.2.1.48
   H2O + Sucrose => D-Glucose + D-Fructose  (cytosol)
   Genes: NODE_408_length_1133_cov_1.215909_1133_3

2. D-glyceraldehyde-3-phosphate aldose-ketose-isomerase, EC 5.3.1.1
   Glyceraldehyde3-phosphate <=> Glycerone-phosphate  (cytosol)
   Genes: NODE_47_length_2744_cov_1.547432_1065_1772

3. sucrose alpha-glucohydrolase, EC 3.2.1.26, 3.2.1.48
   H2O + Sucrose => ALPHA-D-GLUCOSE + FRUCTOSE  (cytosol)
   Genes: NODE_408_length_1133_cov_1.215909_1133_3